A KEGG organism pathway
Organism: Streptomyces sp. SM17 (Prokaryotes > Bacteria > Actinomycetota > Streptomyces)
Genes are placed on KEGG's reference pathway by orthology. The organism may not use every step.
Only part of this genome's gene assignments is listed here.

## Reactions
* 4-Aminobutanoate <=> Succinate semialdehyde. 4-Aminobutanoate + 2-Oxoglutarate <=> Succinate semialdehyde + L-Glutamate (R01648, EC 2.6.1.19). Catalysed by 4-aminobutyrate aminotransferase / (S)-3-amino-2-methylpropionate transaminase / 5-aminovalerate transaminase: gabT (B9S66_23980).
* L-Glutamine => Ammonia + L-Glutamate. L-Glutamine + H2O <=> L-Glutamate + Ammonia (R00256, EC 6.3.5.5). Catalysed by carbamoyl-phosphate synthase large subunit: carB (B9S66_02980).
* L-Glutamine => Carbamoyl phosphate. 2 ATP + L-Glutamine + HCO3- + H2O <=> 2 ADP + Orthophosphate + L-Glutamate + Carbamoyl phosphate (R00575, EC 6.3.5.5). Catalysed by carbamoyl-phosphate synthase large subunit: carB.
* L-Glutamine => D-Glucosamine 6-phosphate. L-Glutamine + D-Fructose 6-phosphate <=> L-Glutamate + D-Glucosamine 6-phosphate (R00768, EC 2.6.1.16). Catalysed by glutamine---fructose-6-phosphate transaminase (isomerizing): glmS (B9S66_08960).
* L-Alanine <=> Pyruvate. L-Alanine + 2-Oxoglutarate <=> Pyruvate + L-Glutamate (R00258, EC 2.6.1.2). Catalysed by alanine-synthesizing transaminase: B9S66_09570, B9S66_17120.
* N-(L-Arginino)succinate => Fumarate. N-(L-Arginino)succinate <=> Fumarate + L-Arginine (R01086, EC 4.3.2.1). Catalysed by argininosuccinate lyase: argH (B9S66_03435).

This pathway is Alanine, aspartate and glutamate metabolism - Streptomyces sp. SM17.
KEGG pathway stsm00250
Class: Metabolism > Amino acid metabolism
